Riboflavin metabolism in Pyrobaculum islandicum (strain DSM 4184 / JCM 9189)
Subsystem of Path2Models BMID000000141112, a genome-scale metabolic model of Pyrobaculum islandicum (strain DSM 4184 / JCM 9189). It holds 12 reactions and 14 genes.
The model assigns no subsystems; reactions are grouped by the KEGG pathway of their KEGG reaction, so a group may be only a fragment of its pathway. Arrows are two-way because the pipeline did not curate directions.

1. CTP:riboflavin 5'-phosphotransferase (MNXR57281_i), EC 2.7.1.161
   H(+) + CDP + flavin mononucleotide ⇌ riboflavin + CTP(3-)  (intracellular)
   Genes: PISL_RS04860 [Pisl_0940] or MetaCyc_GC8H_967_MONOMER

2. 6,7-Dimethyl-8-(1-D-ribityl)lumazine:6,7-dimethyl-8-(1-D-ribityl)lumazine 2,3-butanediyltransferase (MNXR4584_i), EC 2.5.1.9
   H(+) + riboflavin + 5-amino-6-(D-ribitylamino)uracil ⇌ H(+) + 2 6,7-dimethyl-8-(1-D-ribityl)lumazine  (intracellular)
   Genes: ribC [Pisl_1833] or MetaCyc_GC8H_1872_MONOMER

3. 5-amino-6-(D-ribitylamino)uracil butanedionetransferase (MNXR55878_i), EC 2.5.1.78, 2.5.1.9
   H(+) + 6,7-dimethyl-8-(1-D-ribityl)lumazine + 2 H2O + phosphate ⇌ H(+) + 1-deoxy-L-glycero-tetrulose 4-phosphate + 5-amino-6-(D-ribitylamino)uracil  (intracellular)
   Genes: ribH [Pisl_0551] or MetaCyc_GC8H_567_MONOMER

4. R07280 (MNXR4352_i), EC 3.1.3.-
   5-amino-6-(D-ribitylamino)uracil + phosphate ⇌ 5-amino-6-(5-phospho-D-ribitylamino)uracil + H2O  (intracellular)

5. 5-amino-6-(5-phosphoribitylamino)uracil:NADP+ 1'-oxidoreductase (MNXR745_i), EC 1.1.1.193
   H(+) + 5-amino-6-(5-phospho-D-ribosylamino)uracil + NADPH ⇌ 5-amino-6-(5-phospho-D-ribitylamino)uracil + NADP(+)  (intracellular)
   Genes: MetaCyc_GC8H_391_MONOMER

6. 2,5-diamino-6-(5-phospho-D-ribitylamino)pyrimidin-4(3H)-one:NADP+ 1'-oxidoreductase (MNXR1793_i), EC 1.1.1.302
   H(+) + NADPH + 2,5-diamino-4-hydroxy-6-(5-phosphonatoribosylamino)pyrimidine(3-) ⇌ 2,5-diamino-6-(1-D-ribitylamino)pyrimidin-4(3H)-one 5'-phosphate + NADP(+)  (intracellular)
   Genes: PISL_RS01970 [Pisl_0385]

7. 2,5-diamino-6-(5-phospho-D-ribitylamino)pyrimidin-4(3H)-one:NAD+ 1'-oxidoreductase (MNXR1792_i), EC 1.1.1.302
   H(+) + NADH(2-) + 2,5-diamino-4-hydroxy-6-(5-phosphonatoribosylamino)pyrimidine(3-) ⇌ 2,5-diamino-6-(1-D-ribitylamino)pyrimidin-4(3H)-one 5'-phosphate + NAD(+)  (intracellular)
   Genes: PISL_RS01970 [Pisl_0385]

8. D-ribulose 5-phosphate formate-lyase (L-3,4-dihydroxybutan-2-one 4-phosphate-forming) (MNXR55201_i), EC 4.1.99.12
   H(+) + 1-deoxy-L-glycero-tetrulose 4-phosphate + formate ⇌ D-ribulose 5-phosphate(2-)  (intracellular)
   Genes: PISL_RS01975 [Pisl_0386] or MetaCyc_GC8H_392_MONOMER

9. ATP:riboflavin 5'-phosphotransferase (MNXR55877_i), EC 2.7.1.26
   H(+) + flavin mononucleotide + ADP ⇌ riboflavin + ATP  (intracellular)
   Genes: PISL_RS04860 [Pisl_0940]

10. GTP 8,9-hydrolase (phosphate-forming) (MNXR57056_i), EC 3.5.4.29
   3 H2O + GTP ⇌ 2 H(+) + 2-amino-5-formylamino-6-(1-D-ribosylamino)pyrimidin-4(3H)-one 5'-phosphate + 2 phosphate  (intracellular)
   Genes: PISL_RS01965 [Pisl_0384] or MetaCyc_GC8H_390_MONOMER

11. 2-amino-5-formylamino-6-(5-phospho-D-ribosylamino)pyrimidin-4(3H)-one amidohydrolase (MNXR57355_i), EC 3.5.1.102
   H2O + 2-amino-5-formylamino-6-(1-D-ribosylamino)pyrimidin-4(3H)-one 5'-phosphate ⇌ H(+) + formate + 2,5-diamino-4-hydroxy-6-(5-phosphonatoribosylamino)pyrimidine(3-)  (intracellular)

12. ATP:FMN adenylyltransferase (MNXR55426_i), EC 2.7.7.2
   H(+) + ATP + flavin mononucleotide ⇌ diphosphate(3-) + FAD  (intracellular)
   Genes: PISL_RS03550 [Pisl_0687] or MetaCyc_GC8H_708_MONOMER

Genes: PISL_RS01975, MetaCyc_GC8H_392_MONOMER, ribH, MetaCyc_GC8H_567_MONOMER, ribC, MetaCyc_GC8H_1872_MONOMER, PISL_RS04860, MetaCyc_GC8H_967_MONOMER, PISL_RS01970, PISL_RS01965, MetaCyc_GC8H_390_MONOMER, PISL_RS03550, MetaCyc_GC8H_708_MONOMER, MetaCyc_GC8H_391_MONOMER